Pyrimidine metabolism in Chlamydia trachomatis
Subsystem of 813.94 (emmamglass/PATHGENN), a genome-scale metabolic model of Chlamydia trachomatis. It holds 37 reactions and 20 genes.
The model file names no subsystems; reactions are grouped by the subsystem or pathway that their identifiers have in BiGG, VMH, KEGG or MetaCyc, so a group may be only a fragment of its pathway.
The model names genes by KEGG entries, such as wch:wcw_1373. These are probably homologs, not this organism's own genes.

1. P1,P4-Bis(5'-Uridyl)-Tetraphosphate Uridylohydrolase (rxn00714_c), EC 3.6.1.17
   UppppU + H2O -> UTP + UMP + H+  (cytosol)
   Genes: wch:wcw_1373

2. Uridine triphosphate pyrophosphohydrolase (rxn00463_c), EC 3.6.1.19, 3.6.1.8
   H2O + UTP -> PPi + 2 H+ + UMP  (cytosol)
   Genes: pca:Pcar_1432

3. Rxnqt-4150 (rxn31059_c), EC 3.1.3.5
   H2O + UMP -> Uridine + Phosphate  (cytosol)
   Genes: ibu:IB211_02952c or ctrd:SOTOND1_00226

4. Cytidine Deaminase (rxn33463_c), EC 3.5.4.5
   H2O + H+ + Cytidine <-> NH3 + Uridine  (cytosol)
   Genes: dau:Daud_2046

5. Ump Kinase (rxn32095_c), EC 2.7.4.14, 2.7.4.22, 2.7.4.4
   ATP + H+ + UMP <-> ADP + UDP  (cytosol)
   Genes: ctrd:SOTOND1_00479 or ctrd:SOTOND1_00723

6. CTP synthase (rxn33242_c), EC 6.3.4.2
   L-Glutamine + H2O + ATP + UTP -> ADP + Phosphate + L-Glutamate + CTP + 2 H+  (cytosol)
   Genes: ctrd:SOTOND1_00189 or hhm:BN341_18130

7. Ctp Diphosphohydrolase (Diphosphate-Forming) (rxn00367_c), EC 3.6.1.-, 3.6.1.65, 3.6.1.8
   CTP + H2O -> CMP + PPi + 2 H+  (cytosol)
   Genes: pca:Pcar_1432

8. CTP aminohydrolase (rxn00407_c), EC 3.5.4.13
   H2O + CTP + H+ <-> NH3 + UTP  (cytosol)
   Genes: ctrd:SOTOND1_00042

9. Utp:Ammonia Ligase (Adp-Forming) (rxn32058_c), EC 6.3.4.2
   ATP + NH3 + UTP -> ADP + Phosphate + CTP + 2 H+  (cytosol)
   Genes: ctrd:SOTOND1_00189 or hhm:BN341_18130

10. ATP:CDP phosphotransferase (rxn32981_c), EC 2.7.4.6
   ATP + CDP <-> ADP + CTP  (cytosol)
   Genes: ctrd:SOTOND1_00532

11. ATP:UDP phosphotransferase (rxn33550_c), EC 2.7.4.6
   ATP + UDP <-> ADP + UTP  (cytosol)
   Genes: ctrd:SOTOND1_00532

12. Udpglucose Pyrophosphohydrolase (rxn29978_c), EC 3.6.1.45, 3.6.1.8, 3.6.1.9
   UDP-glucose + H2O -> Glucose-1-phosphate + 2 H+ + UMP  (cytosol)
   Genes: pca:Pcar_1432

13. 5'-Nucleotidase (Dcmp) (rxn29952_c), EC 3.1.3.-, 3.1.3.5
   dCMP + H2O -> Deoxycytidine + Phosphate  (cytosol)
   Genes: ibu:IB211_02952c or ctrd:SOTOND1_00226

14. Deoxycytidine aminohydrolase (rxn01800_c), EC 3.5.4.14, 3.5.4.5
   H2O + H+ + Deoxycytidine <-> NH3 + Deoxyuridine  (cytosol)
   Genes: dau:Daud_2046

15. 2',3'-Cyclic UMP 3'-nucleotidohydrolase (rxn19341_c), EC 3.1.4.16
   2',3'-Cyclic UMP + H2O <-> 3'-UMP + H+  (cytosol)
   Genes: ibu:IB211_02952c

16. 3'-nucleotidase (3'-UMP) (rxn17767_c), EC 3.1.3.6
   H2O + 3'-UMP -> Phosphate + Uridine  (cytosol)
   Genes: ibu:IB211_02952c

17. Cytidine-5'-Monophosphate Phosphohydrolase (rxn32982_c), EC 3.1.3.5, 3.1.3.91
   H2O + CMP -> Cytidine + Phosphate  (cytosol)
   Genes: ibu:IB211_02952c or ctrd:SOTOND1_00226

18. 2',3'-Cyclic CMP 3'-nucleotidohydrolase (rxn19340_c), EC 3.1.4.16
   2',3'-Cyclic CMP + H2O <-> 3'-CMP + H+  (cytosol)
   Genes: ibu:IB211_02952c

19. 3'-nucleotidase (3'-cMP) (rxn17766_c), EC 3.1.3.6
   H2O + 3'-CMP -> Phosphate + Cytidine  (cytosol)
   Genes: ibu:IB211_02952c

20. Cytidylate Kinase (rxn27766_c), EC 2.7.4.14, 2.7.4.25
   ATP + CMP + H+ <-> ADP + CDP  (cytosol)
   Genes: ctrd:SOTOND1_00479

21. 2'-Deoxycytidine diphosphate:oxidized-thioredoxin 2'-oxidoreductase (rxn30430_c), EC 1.17.4.1
   CDP + trdrd <-> dCDP + H2O + trdox  (cytosol)
   Genes: ctrd:SOTOND1_00887 or ctrd:SOTOND1_00886

22. Cytidylate Kinase (rxn28376_c), EC 2.7.4.14, 2.7.4.25
   ATP + H+ + dCMP <-> ADP + dCDP  (cytosol)
   Genes: ctrd:SOTOND1_00479

23. Dcdp Phosphotransferase (rxn32308_c), EC 2.7.4.6
   ATP + dCDP <-> ADP + dCTP  (cytosol)
   Genes: ctrd:SOTOND1_00532

24. Dctp Deaminase (rxn32567_c), EC 3.5.4.13
   dCTP + H2O + H+ <-> NH3 + dUTP  (cytosol)
   Genes: ctrd:SOTOND1_00042

25. Dutp Pyrophosphatase (rxn32257_c), EC 3.6.1.19, 3.6.1.23
   dUTP + H2O -> PPi + 2 H+ + dUMP  (cytosol)
   Genes: ctr:CT_606 or ctr:CT_292

26. 5'-Nucleotidase (Dump) (rxn29956_c), EC 3.1.3.5
   dUMP + H2O -> Deoxyuridine + Phosphate  (cytosol)
   Genes: ibu:IB211_02952c or ctrd:SOTOND1_00226

27. ATP:dUMP phosphotransferase (rxn30447_c), EC 2.7.4.4, 2.7.4.9
   ATP + H+ + dUMP <-> ADP + dUDP  (cytosol)
   Genes: ctrd:SOTOND1_00194

28. 2'-Deoxyuridine 5'-diphosphate:oxidized-thioredoxin (rxn30431_c), EC 1.17.4.1
   UDP + trdrd <-> dUDP + trdox + H2O  (cytosol)
   Genes: ctrd:SOTOND1_00887 or ctrd:SOTOND1_00886

29. Dudp Phosphotransferase (rxn33340_c), EC 2.7.4.6
   ATP + dUDP <-> ADP + dUTP  (cytosol)
   Genes: ctrd:SOTOND1_00532

30. Thioredoxin Reductase (Nadph) (rxn32758_c), EC 1.6.4.5, 1.8.1.9
   NADPH + H+ + trdox <-> NADP + trdrd  (cytosol)
   Genes: rha:RHA1_ro08878 or ctr:CT_099

31. 5,10-Methylenetetrahydrofolate,Nadph:Dump C-Methyltransferase (rxn04464_c), EC 2.1.1.148
   FADH2 + 5-10-Methylenetetrahydrofolate + dUMP <-> FAD + Tetrahydrofolate + dTMP  (cytosol)
   Genes: tai:Taci_0819

32. 5'-nucleotidase (dTMP) (rxn29955_c), EC 3.1.3.35, 3.1.3.5
   dTMP + H2O -> Thymidine + Phosphate  (cytosol)
   Genes: ibu:IB211_02952c or ctrd:SOTOND1_00226

33. Thymidylate Kinase (rxn33672_c), EC 2.7.4.12, 2.7.4.13, 2.7.4.9
   ATP + H+ + dTMP <-> dTDP + ADP  (cytosol)
   Genes: ctrd:SOTOND1_00194

34. Dtdp Phosphotransferase (rxn32898_c), EC 2.7.4.6
   ATP + dTDP <-> TTP + ADP  (cytosol)
   Genes: ctrd:SOTOND1_00532

35. 5,6-Dihydrouracil:NAD+ oxidoreductase (rxn00719_c), EC 1.3.1.1
   Hydrouracil + NAD <-> Uracil + NADH + H+  (cytosol)
   Genes: aar:Acear_0460

36. 5,6-Dihydrothymine:NAD+ oxidoreductase (rxn01027_c), EC 1.3.1.1
   Dihydrothymine + NAD <-> Thymine + NADH + H+  (cytosol)
   Genes: aar:Acear_0460

37. Atp:2'-Deoxy-5-Hydroxymethylcytidine-5'-Diphosphate Phosphotransferase (rxn00107_c), EC 2.7.4.6
   2'-Deoxy-5-hydroxymethylcytidine-5'-diphosphate + ATP <-> 2'-Deoxy-5-hydroxymethylcytidine-5'-triphosphate + ADP  (cytosol)
   Genes: ctrd:SOTOND1_00532